Pathway: 2-Oxocarboxylic acid metabolism - Ligilactobacillus salivarius JCM1046
KEGG pathway lsj01210
Organism: Ligilactobacillus salivarius JCM1046 (Prokaryotes > Bacteria > Bacilli > Ligilactobacillus)
Derived from the reference map by orthology, which does not show that the pathway is active here.
Class: Pathway map

[Reactions]
- Pyruvate => (S)-2-Acetolactate. (S)-2-Acetolactate + CO2 <=> 2 Pyruvate (R00226, EC 2.2.1.6). Catalysed by acetolactate synthase I/II/III large subunit: LSJ_0217.
- 3-Methyl-2-oxobutanoic acid <=> L-Valine. L-Valine + 2-Oxoglutarate <=> 3-Methyl-2-oxobutanoic acid + L-Glutamate (R01214, EC 2.6.1.42). Catalysed by branched-chain amino acid aminotransferase: ilvE (LSJ_0097c).
- 2-Oxobutanoate => (S)-2-Aceto-2-hydroxybutanoate. Pyruvate + 2-Oxobutanoate <=> (S)-2-Aceto-2-hydroxybutanoate + CO2 (R08648, EC 2.2.1.6). Catalysed by acetolactate synthase I/II/III large subunit: LSJ_0217.
- (S)-3-Methyl-2-oxopentanoic acid <=> L-Isoleucine. L-Isoleucine + 2-Oxoglutarate <=> (S)-3-Methyl-2-oxopentanoic acid + L-Glutamate (R02199, EC 2.6.1.42). Catalysed by branched-chain amino acid aminotransferase: ilvE.
- L-Aspartate => 4-Phospho-L-aspartate. ATP + L-Aspartate <=> ADP + 4-Phospho-L-aspartate (R00480, EC 2.7.2.4). Catalysed by aspartate kinase: lysC (LSJ_1046c).
- 4-Phospho-L-aspartate => L-Aspartate 4-semialdehyde. L-Aspartate 4-semialdehyde + Orthophosphate + NADP+ <=> 4-Phospho-L-aspartate + NADPH + H+ (R02291, EC 1.2.1.11). Catalysed by aspartate-semialdehyde dehydrogenase: asd (LSJ_0291c).
- 2-Oxoglutarate => Succinyl-CoA. 2-Oxoglutarate + CoA + NAD+ <=> Succinyl-CoA + CO2 + NADH + H+ (R08549, EC 1.2.1.105). Catalysed by dihydrolipoyl dehydrogenase: lpd (LSJ_0186).
- 2-Oxoadipate => Glutaryl-CoA. 2-Oxoadipate + CoA + NAD+ <=> Glutaryl-CoA + CO2 + NADH + H+ (R01933, EC 1.2.1.-). Catalysed by dihydrolipoyl dehydrogenase: lpd.
- Pyruvate => Acetyl-CoA. Pyruvate + CoA + NAD+ <=> Acetyl-CoA + CO2 + NADH + H+ (R00209, EC 1.2.1.104). Catalysed by pyruvate dehydrogenase E1 component subunit alpha: acoA (LSJ_0183); pyruvate dehydrogenase E1 component subunit beta: acoB (LSJ_0184); dihydrolipoyl dehydrogenase: lpd; pyruvate dehydrogenase E2 component (dihydrolipoyllysine-residue acetyltransferase): aceF (LSJ_0185).
- (S)-2-Acetolactate => (R)-Acetoin. (S)-2-Acetolactate <=> (R)-Acetoin + CO2 (R02948, EC 4.1.1.5). Catalysed by acetolactate decarboxylase: alsD (LSJ_0218).
- 3-Methyl-2-oxobutanoic acid => 2-Methylpropanoyl-CoA. 3-Methyl-2-oxobutanoic acid + CoA + NAD+ <=> 2-Methylpropanoyl-CoA + CO2 + NADH + H+ (R01210, EC 1.2.1.25). Catalysed by dihydrolipoyl dehydrogenase: lpd.
- 2-Oxobutanoate <=> (S)-2-Aminobutanoate. (S)-2-Aminobutanoate + 2-Oxoglutarate <=> 2-Oxobutanoate + L-Glutamate (R10991, EC 2.6.1.42). Catalysed by branched-chain amino acid aminotransferase: ilvE.
- (S)-3-Methyl-2-oxopentanoic acid => (S)-2-Methylbutanoyl-CoA. (S)-3-Methyl-2-oxopentanoic acid + CoA + NAD+ <=> (S)-2-Methylbutanoyl-CoA + CO2 + NADH + H+ (R03171, EC 1.2.1.25). Catalysed by dihydrolipoyl dehydrogenase: lpd.
- 4-Methyl-2-oxopentanoate <=> L-Leucine. L-Leucine + 2-Oxoglutarate <=> 4-Methyl-2-oxopentanoate + L-Glutamate (R01090, EC 2.6.1.42). Catalysed by branched-chain amino acid aminotransferase: ilvE.
- 4-Methyl-2-oxopentanoate => 3-Methylbutanoyl-CoA. 4-Methyl-2-oxopentanoate + CoA + NAD+ <=> 3-Methylbutanoyl-CoA + CO2 + NADH + H+ (R01651, EC 1.2.1.25). Catalysed by dihydrolipoyl dehydrogenase: lpd.
- Links 2-Oxo-5-methylthiopentanoic acid and Homomethionine. 2-Oxo-5-methylthiopentanoic acid + L-Amino acid <=> Homomethionine + 2-Oxo acid (R08622, EC 2.6.1.-). Catalysed by branched-chain amino acid aminotransferase: ilvE.
- Links 2-Oxo-6-methylthiohexanoic acid and Dihomomethionine. 2-Oxo-6-methylthiohexanoic acid + L-Amino acid <=> Dihomomethionine + 2-Oxo acid (R08626, EC 2.6.1.-). Catalysed by branched-chain amino acid aminotransferase: ilvE.

[Modules complete in this genome]
- Pyruvate oxidation, pyruvate => acetyl-CoA (M00307)
